One subsystem of SRR9222196.asm1 (Gibbons-Lab/2021_microbiome_course_data), a genome-scale metabolic model of an organism or community that the file does not name: 6 reactions and 1 gene.
The model file names no subsystems; reactions are grouped by the subsystem or pathway that their identifiers have in BiGG, VMH, KEGG or MetaCyc, so a group may be only a fragment of its pathway.

- L-Lysine <=> D-Lysine in the cytosol. Lysine racemase (EC 5.1.1.5, 5.1.1.9), encoded by k141_37_347.
- 2-Oxoglutarate + D-Lysine <=> 6-Amino-2-oxohexanoate + D-Glutamate in the cytosol. D Lysine2 oxoglutarate aminotransferase, no gene assigned.
- 6-Amino-2-oxohexanoate => Delta1-Piperideine-2-carboxylate + H2O in the cytosol. PPD2CSPp spontaneous cyclization reaction, spontaneous (no gene).
- Delta1-Piperideine-2-carboxylate + H+ + Nicotinamide adenine dinucleotide phosphate - reduced => L-pipecolic acid; piperidine-2-carboxylic acid + Nicotinamide adenine dinucleotide phosphate in the cytosol. L PipecolateNADP 2 oxidoreductase (EC 1.5.1.1, 1.5.1.21, 1.5.1.25), no gene assigned.
- L-pipecolic acid; piperidine-2-carboxylic acid + O2 => Hydrogen peroxide + H+ + 2,3,4,5-Tetrahydropyridine-2-carboxylate in the cytosol. L Pipecolateoxygen 1 6 oxidoreductase (EC 1.5.3.7), no gene assigned.
- H2O + H+ + 2,3,4,5-Tetrahydropyridine-2-carboxylate <=> L 2 Aminoadipate 6 semialdehyde in the cytosol. AAPSAS (EC 1.2.1.31, 1.4.1.18), spontaneous (no gene).

Subsystem: Lysine metabolism